One subsystem of Rhodobacter_sphaeroides_metabolic_model_iRsp1140 (Fxe/biomodels), a genome-scale metabolic model of Cereibacter sphaeroides: 48 reactions and 32 genes.

1. nucleoside diphosphate kinase
   ATP + UDP <-> ADP + UTP  (cytosol)
   Genes: RSP_2894

2. nucleoside triphosphate pyrophosphohydrolase
   UTP + H2O -> UMP + Diphosphate + H  (cytosol)
   Genes: RSP_2912

3. 5-nucleotidase
   UMP + H2O -> Uridine + Orthophosphate  (cytosol)
   Genes: RSP_0955 or RSP_2545

4. Uridine ribohydrolase
   Uridine + H2O <-> Uracil + D-Ribose  (cytosol)
   Genes: RSP_2914

5. purine nucleoside phosphorylase
   Deoxyuridine + Orthophosphate <-> Uracil + 2-Deoxy-D-ribose1-phosphate  (cytosol)
   Genes: RSP_2207 or RSP_1595

6. uracil phosphoribosyltransferase
   UMP + Diphosphate <-> Uracil + 5-Phospho-alpha-D-ribose1-diphosphate  (cytosol)
   Genes: RSP_1598

7. dihydropyrimidine dehydrogenase
   5,6-Dihydrouracil + NADP <-> Uracil + NADPH + H  (cytosol)
   Genes: RSP_0187

8. orotate phosphoribosyltransferase
   Orotidine5'-phosphate + Diphosphate <-> Orotate + 5-Phospho-alpha-D-ribose1-diphosphate  (cytosol)
   Genes: RSP_1929

9. dihydroorotate dehydrogenase 2
   (S)-Dihydroorotate + NAD <-> Orotate + NADH + H  (cytosol)
   Genes: RSP_0957

10. thymidine phosphorylase
   Thymidine + Orthophosphate <-> Thymine + 2-Deoxy-D-ribose1-phosphate  (cytosol)
   Genes: RSP_1595

11. dihydropyrimidine dehydrogenase
   5,6-Dihydrothymine + NADP <-> Thymine + NADPH + H  (cytosol)
   Genes: RSP_0187

12. RXN1313
   Cytidine + H2O <-> Cytosine + D-Ribose  (cytosol)
   Genes: RSP_2914

13. cytosine deaminase
   Cytosine + H2O + H -> Uracil + NH3  (cytosol)
   Genes: RSP_0341

14. uridylate kinase
   ATP + UMP <-> ADP + UDP  (cytosol)
   Genes: RSP_2705 or RSP_3591

15. CTP synthetase
   ATP + UTP + NH3 -> ADP + Orthophosphate + CTP + 2 H  (cytosol)
   Genes: RSP_0368

16. nucleoside diphosphate kinase
   ATP + CDP <-> ADP + CTP  (cytosol)
   Genes: RSP_2894

17. 2-deoxycytidine 5-triphosphate deaminase
   CTP + H2O + H -> UTP + NH3  (cytosol)
   Genes: RSP_2609

18. 2,3-cyclic-nucleotide 2-phosphodiesterase
   2',3'-CyclicUMP + H2O -> 3'-UMP + H  (cytosol)
   Genes: RSP_0709

19. stationary phase survival protein SurE
   3'-UMP + H2O -> Uridine + Orthophosphate  (cytosol)
   Genes: RSP_2545

20. 2,3-cyclic-nucleotide 2-phosphodiesterase
   2',3'-CyclicCMP + H2O -> 3'-CMP + H  (cytosol)
   Genes: RSP_0709

21. stationary phase survival protein SurE
   3'-CMP + H2O -> Cytidine + Orthophosphate  (cytosol)
   Genes: RSP_2545

22. cytidine deaminase
   Cytidine + H2O + H -> Uridine + NH3  (cytosol)
   Genes: RSP_1594 or RSP_2267

23. Cytidine 3'-phosphate phosphohydrolase
   3'-CMP + H2O -> Cytidine + Orthophosphate  (cytosol)
   Genes: RSP_2545

24. IMP cyclohydrolase
   IMP + H2O <-> 1-(5'-Phosphoribosyl)-5-formamido-4-imidazolecarboxamide  (cytosol)
   Genes: RSP_1100

25. 5-nucleotidase
   CMP + H2O -> Cytidine + Orthophosphate  (cytosol)
   Genes: RSP_0955 or RSP_2545

26. 5-nucleotidase
   dCMP + H2O -> Deoxycytidine + Orthophosphate  (cytosol)
   Genes: RSP_0955 or RSP_2545

27. cytidine deaminase
   Deoxycytidine + H2O + H -> Deoxyuridine + NH3  (cytosol)
   Genes: RSP_1594 or RSP_2267

28. dihydroorotase
   (S)-Dihydroorotate + H2O <-> N-Carbamoyl-L-aspartate + H  (cytosol)
   Genes: RSP_1003 or RSP_1930

29. dihydroorotate dehydrogenase 2
   (S)-Dihydroorotate + Oxygen -> Orotate + H2O2  (cytosol)
   Genes: RSP_0957

30. orotidine 5-phosphate decarboxylase
   Orotidine5'-phosphate + H -> UMP + CO2  (cytosol)
   Genes: RSP_1404

31. cytidylate kinase
   ATP + CMP -> ADP + CDP  (cytosol)
   Genes: RSP_3591

32. ribonucleotide-diphosphate reductase
   dCDP + Thioredoxindisulfide + H2O <-> Thioredoxin + CDP  (cytosol)
   Genes: RSP_2495 or RSP_3547

33. thioredoxin reductase
   Thioredoxin + NADP <-> Thioredoxindisulfide + NADPH + H  (cytosol)
   Genes: RSP_1576

34. ribonucleotide-diphosphate reductase
   dUDP + Thioredoxindisulfide + H2O <-> Thioredoxin + UDP  (cytosol)
   Genes: RSP_2495 or RSP_3547

35. cytidylate kinase
   ATP + dCMP <-> ADP + dCDP  (cytosol)
   Genes: RSP_3591

36. nucleoside diphosphate kinase
   ATP + dCDP <-> ADP + dCTP  (cytosol)
   Genes: RSP_2894

37. 2-deoxycytidine 5-triphosphate deaminase
   dCTP + H2O + H -> dUTP + NH3  (cytosol)
   Genes: RSP_2609

38. nucleoside diphosphate kinase
   ATP + dUDP <-> ADP + dUTP  (cytosol)
   Genes: RSP_2894

39. nucleoside triphosphate pyrophosphohydrolase
   dUTP + H2O -> dUMP + Diphosphate + H  (cytosol)
   Genes: RSP_2912 or RSP_0598

40. thymidylate synthase
   dUMP + 5,10-Methylenetetrahydrofolate <-> Dihydrofolate + dTMP  (cytosol)
   Genes: RSP_0390

41. 5-nucleotidase
   dTMP + H2O -> Thymidine + Orthophosphate  (cytosol)
   Genes: RSP_0955 or RSP_2545

42. thymidylate kinase
   ATP + dTMP <-> ADP + dTDP  (cytosol)
   Genes: RSP_0551

43. nucleoside diphosphate kinase
   ATP + dTDP <-> ADP + dTTP  (cytosol)
   Genes: RSP_2894

44. thymidylate kinase
   ATP + dUMP <-> ADP + dUDP  (cytosol)
   Genes: RSP_0551

45. phenylhydantoinase
   5,6-Dihydrouracil + H2O <-> 3-Ureidopropionate + H  (cytosol)
   Genes: RSP_0183 or RSP_3462

46. phenylhydantoinase
   5,6-Dihydrothymine + H2O <-> 3-Ureidoisobutyrate + H  (cytosol)
   Genes: RSP_0183 or RSP_3462

47. cytosine deaminase
   5-Methylcytosine + H2O + H -> Thymine + NH3  (cytosol)
   Genes: RSP_0341

48. CTP diphosphate-lyase (cyclizing; 3',5'-cyclic-CMP-forming)
   3',5'-Cyclic CMP + Diphosphate -> CTP  (cytosol)
   Genes: ?

Genes: RSP_1576, RSP_2207, RSP_1595, RSP_2894, RSP_2912, RSP_0598, RSP_2495, RSP_3547, RSP_0709, RSP_1100, RSP_0955, RSP_2545, RSP_1003, RSP_1930, RSP_0957, RSP_1929, RSP_1404, RSP_3591, RSP_2705, RSP_0368, RSP_2609, RSP_1598, RSP_0183, RSP_3462, RSP_0341, RSP_0390, RSP_1594, RSP_2267, RSP_0551, RSP_0187, RSP_2914, ?

Subsystem: Pyrimidine metabolism